Clostridium_innocuum_HFG2 (aitorres2/Analysis-of-Metabolic-Interactions-in-a-Synthetic-Consortium-Including-Butyrogenic-Gut-Microbes): petroselinate biosynthesis
Organism: [Clostridium] innocuum
13 reactions and 5 genes.

1. Octanoyl-[acyl-carrier protein]:malonyl-[acyl-carrier-protein] C-acyltransferase (decarboxylating) (rxn05343_c0), EC 2.3.1.179, 2.3.1.41
   H+ + Octanoyl-ACP + Malonyl-acyl-carrierprotein- -> CO2 + 3-oxodecanoyl-acp + ACP  (cytosol)
   Genes: contig_8_70852_70085 or contig_46_38534_37311 or contig_46_43280_42312

2. Tetradecanoyl-[acyl-carrier protein]:malonyl-[acyl-carrier-protein] C-acyltransferase (decarboxylating) (rxn05344_c0), EC 2.3.1.179, 2.3.1.41
   H+ + Myristoyl-ACP + Malonyl-acyl-carrierprotein- -> CO2 + 3-oxohexadecanoyl-acp + ACP  (cytosol)
   Genes: contig_8_70852_70085 or contig_46_38534_37311 or contig_46_43280_42312

3. dodecanoyl-[acyl-carrier-protein]:malonyl-[acyl-carrier-protein] C-acyltransferase (decarboxylating) (rxn05345_c0), EC 2.3.1.179, 2.3.1.41
   H+ + Dodecanoyl-ACP + Malonyl-acyl-carrierprotein- -> CO2 + 3-oxotetradecanoyl-acp + ACP  (cytosol)
   Genes: contig_8_70852_70085 or contig_46_38534_37311 or contig_46_43280_42312

4. butyryl-[acyl-carrier protein]:malonyl-[acyl-carrier-protein] C-acyltransferase (decarboxylating) (rxn05346_c0), EC 2.3.1.179, 2.3.1.41
   H+ + Butyryl-ACP + Malonyl-acyl-carrierprotein- -> CO2 + 3-Oxohexanoyl-[acp] + ACP  (cytosol)
   Genes: contig_8_70852_70085 or contig_46_38534_37311 or contig_46_43280_42312

5. Acyl-[acyl-carrier-protein]:malonyl-[acyl-carrier-protein] C-acyltransferase (decarboxylating) (rxn05347_c0), EC 2.3.1.179, 2.3.1.41
   H+ + Malonyl-acyl-carrierprotein- + Acetyl-ACP -> CO2 + Acetoacetyl-ACP + ACP  (cytosol)
   Genes: contig_8_70852_70085 or contig_46_38534_37311 or contig_46_43280_42312

6. Decanoyl-[acyl-carrier protein]:malonyl-[acyl-carrier-protein] C-acyltransferase (decarboxylating) (rxn05348_c0), EC 2.3.1.179, 2.3.1.41
   H+ + Decanoyl-ACP + Malonyl-acyl-carrierprotein- -> CO2 + 3-oxododecanoyl-acp + ACP  (cytosol)
   Genes: contig_8_70852_70085 or contig_46_38534_37311 or contig_46_43280_42312

7. hexanoyl-[acyl-carrier protein]:malonyl-[acyl-carrier-protein] C-acyltransferase (decarboxylating) (rxn05350_c0), EC 2.3.1.179, 2.3.1.41
   H+ + Hexanoyl-ACP + Malonyl-acyl-carrierprotein- -> CO2 + 3-oxooctanoyl-acp + ACP  (cytosol)
   Genes: contig_8_70852_70085 or contig_46_38534_37311 or contig_46_43280_42312

8. Dodecanoyl-[acyl-carrier-protein] hydrolase (rxn06556_c0), EC 3.1.2.21
   H2O + Dodecanoyl-ACP -> H+ + ACP + ddca  (cytosol)
   Genes: contig_11_17514_15490 or contig_46_144516_142135

9. fatty-acyl-ACP hydrolase (rxn08433_c0), EC 3.1.2.14
   H2O + Decanoyl-ACP -> H+ + ACP + Decanoate  (cytosol)

10. fatty-acyl-ACP hydrolase (rxn08434_c0), EC 3.1.2.14
   H2O + Myristoyl-ACP -> H+ + ACP + Myristic acid  (cytosol)

11. fatty-acyl-ACP hydrolase (rxn08438_c0), EC 3.1.2.14
   H2O + Octanoyl-ACP -> H+ + ACP + octanoate  (cytosol)

12. fatty-acyl-ACP hydrolase (rxn09456_c0), EC 3.1.2.14
   H2O + Octadecanoyl-ACP -> H+ + ACP + ocdca  (cytosol)

13. RXN-9548 (rxn34724_c0), EC 3.1.2.14
   H2O + Stearoyl-[acyl-carrier protein] -> H+ + ACP + ocdca  (cytosol)

Genes: contig_8_70852_70085, contig_46_38534_37311, contig_46_43280_42312, contig_11_17514_15490, contig_46_144516_142135